Propanoate Metabolism in an organism or community that the file does not name
Subsystem of target_model_Cluster23_nrps (kaist-sbml/gem), a genome-scale metabolic model of an organism or community that the file does not name. It holds 6 reactions and 34 genes.

reaction | equation | compartment | EC | gene rule | PMID
methylmalonyl-CoA mutase | Succinyl-CoA ⇌ (R)-Methylmalonyl-CoA | cytoplasm | - | SAP1_RS10765 or SAP1_RS10760 or SAP1_RS15145 or SAP1_RS10110 or SAP1_RS17555 or SAP1_RS14775 | -
methylmalonyl-CoA epimerase | (R)-Methylmalonyl-CoA ⇌ (S)-Methylmalonyl-CoA | cytoplasm | 5.1.99.1 | SAP1_RS14900 | -
methylmalonate-semialdehyde dehydrogenase (malonic semialdehyde) | Malonate semialdehyde + CoA + NAD+ → NADH + CO2 + Acetyl-CoA | cytoplasm | 1.2.1, 1.2.1.18, 1.2.1.27 | SAP1_RS17825 or SAP1_RS33980 or SAP1_RS13545 or SAP1_RS13635 or SAP1_RS27635 or SAP1_RS35785 or SAP1_RS30250 or SAP1_RS04430 or SAP1_RS24095 or SAP1_RS17380 or SAP1_RS08625 or SAP1_RS19705 or SAP1_RS36740 or SAP1_RS13490 or SAP1_RS34645 or SAP1_RS36865 or SAP1_RS25945 or SAP1_RS36965 | -
methylmalonate-semialdehyde dehydrogenase (methymalonate semialdehyde) | CoA + NAD+ + (S)-Methylmalonate semialdehyde → Propanoyl-CoA + NADH + CO2 | cytoplasm | - | SAP1_RS17825 or SAP1_RS33980 or SAP1_RS13545 or SAP1_RS13635 or SAP1_RS27635 or SAP1_RS35785 or SAP1_RS30250 or SAP1_RS04430 or SAP1_RS24095 or SAP1_RS17380 or SAP1_RS08625 or SAP1_RS19705 or SAP1_RS36740 or SAP1_RS13490 or SAP1_RS34645 or SAP1_RS36865 or SAP1_RS25945 or SAP1_RS36965 | -
propionyl-CoA carboxylase | Propanoyl-CoA + Bicarbonate + ATP → (S)-Methylmalonyl-CoA + Phosphate + ADP + H+ | cytoplasm | 6.4.1.3 | (SAP1_RS20055 and SAP1_RS14135 and SAP1_RS17305 and SAP1_RS12080 and SAP1_RS27305 and SAP1_RS20050 and SAP1_RS34505 and SAP1_RS17330 and SAP1_RS27300) or (SAP1_RS20055 and SAP1_RS14135 and SAP1_RS17305 and SAP1_RS12080 and SAP1_RS27305 and SAP1_RS20050 and SAP1_RS34505 and SAP1_RS17330 and SAP1_RS27300) or SAP1_RS20050 or SAP1_RS34505 or SAP1_RS17330 or SAP1_RS27300 | -
methylmalonate-semialdehyde dehydrogenase (methymalonate semialdehyde, non-decarboxylating) | NAD+ + CoA + (S)-Methylmalonate semialdehyde → H+ + (R)-Methylmalonyl-CoA + NADH | cytoplasm | - | SAP1_RS17825 or SAP1_RS33980 or SAP1_RS13545 or SAP1_RS13635 or SAP1_RS27635 or SAP1_RS35785 or SAP1_RS30250 or SAP1_RS04430 or SAP1_RS24095 or SAP1_RS17380 or SAP1_RS08625 or SAP1_RS19705 or SAP1_RS36740 or SAP1_RS13490 or SAP1_RS34645 or SAP1_RS36865 or SAP1_RS25945 or SAP1_RS36965 | -

Genes: SAP1_RS14900, SAP1_RS10765, SAP1_RS10760, SAP1_RS15145, SAP1_RS10110, SAP1_RS17555, SAP1_RS14775, SAP1_RS17825, SAP1_RS33980, SAP1_RS13545, SAP1_RS13635, SAP1_RS27635, SAP1_RS35785, SAP1_RS30250, SAP1_RS04430, SAP1_RS24095, SAP1_RS17380, SAP1_RS08625, SAP1_RS19705, SAP1_RS36740, SAP1_RS13490, SAP1_RS34645, SAP1_RS36865, SAP1_RS25945, SAP1_RS36965, SAP1_RS20055, SAP1_RS14135, SAP1_RS17305, SAP1_RS12080, SAP1_RS27305, SAP1_RS20050, SAP1_RS34505, SAP1_RS17330, SAP1_RS27300